Model Exported from COBRA Toolbox (hongzhonglu/yeast_GEM_multi_omics_analysis): Transport [c, v]
Organism: Saccharomyces cerevisiae S288C
39 reactions and 14 genes.

1. glycogen vacuolar 'transport' via autophagy (r_1174)
   glycogen (s_0773) -> glycogen (s_0774)  (cytoplasm)

2. L-asparagine transport (r_1187)
   H+ (s_0802) + L-asparagine (s_0969) -> H+ (s_0794) + L-asparagine (s_0972)  (cytoplasm)
   Genes: AVT1 [YJR001W]

3. L-aspartate transport (r_1189)
   H+ (s_0802) + L-aspartate (s_0977) -> H+ (s_0794) + L-aspartate (s_0973)  (cytoplasm)
   Genes: AVT6 [YER119C]

4. L-cystine transport (r_1193)
   H+ (s_0802) + L-cystine (s_0985) -> H+ (s_0794) + L-cystine (s_0984)  (cytoplasm)
   Genes: ERS1 [YCR075C]

5. L-glutamate transport (r_1195)
   H+ (s_0802) + L-glutamate (s_0996) -> H+ (s_0794) + L-glutamate (s_0991)  (cytoplasm)
   Genes: AVT6 [YER119C]

6. L-glutamine transport (r_1197)
   H+ (s_0802) + L-glutamine (s_0999) -> H+ (s_0794) + L-glutamine (s_1002)  (cytoplasm)
   Genes: AVT1 [YJR001W]

7. L-isoleucine transport (r_1203)
   H+ (s_0802) + L-isoleucine (s_1016) -> H+ (s_0794) + L-isoleucine (s_1019)  (cytoplasm)
   Genes: AVT1 [YJR001W]

8. L-leucine transport, vacuoluar (r_1209)
   H+ (s_0802) + L-leucine (s_1021) -> H+ (s_0794) + L-leucine (s_1024)  (cytoplasm)
   Genes: AVT1 [YJR001W]

9. L-tyrosine transport (r_1221)
   H+ (s_0802) + L-tyrosine (s_1051) -> H+ (s_0794) + L-tyrosine (s_1055)  (cytoplasm)
   Genes: VBA2 [YBR293W] or AVT1 [YJR001W]

10. spermine transport (r_1263)
   H+ (s_0802) + spermine (s_1442) <-> H+ (s_0794) + spermine (s_1444)  (cytoplasm)
   Genes: TPO2 [YGR138C] or TPO1 [YLL028W] or TPO4 [YOR273C] or TPO3 [YPR156C]

11. H+ diffusion (r_1831)
   H+ (s_0794) <-> H+ (s_0802)  (cytoplasm)

12. trehalose vacuolar transport (r_2080)
   trehalose (s_1520) <-> trehalose (s_1522)  (cytoplasm)

13. water diffusion (r_2099)
   H2O (s_0803) <-> H2O (s_0810)  (cytoplasm)

14. Vacuolar cation-chloride cotransporter 1 (Vacuolar homolog of CCC family protein 1) (r_4167)
   sodium (s_3775) + potassium (s_3776) + chloride (s_3777) <-> potassium (s_1373) + sodium (s_1437) + chloride (s_3778)  (cytoplasm)
   Genes: VHC1 [YBR235W]
   Note: added after new annotation (PR #142)

15. L-alanyl-L-glutamate transport in via proton symport (r_4399)
   H+ (s_0794) + Ala-Glu (s_4038) <-> H+ (s_0802) + Ala-Glu (s_4039)  (cytoplasm)

16. Ala-Thr transport via proton symport (r_4401)
   H+ (s_0794) + Ala-Thr (s_4041) <-> H+ (s_0802) + Ala-Thr (s_4042)  (cytoplasm)
   Note: added after the Biolog update (PR #149); Ala-Thr_N Source

17. Gly-Met transport via proton symport (r_4423)
   H+ (s_0794) + Gly-Met (s_4086) <-> H+ (s_0802) + Gly-Met (s_4087)  (cytoplasm)

18. Gly-Gln transport via proton symport (r_4425)
   H+ (s_0794) + Gly-Gln (s_4057) <-> H+ (s_0802) + Gly-Gln (s_4058)  (cytoplasm)

19. Ala-Gln transport via proton symport (r_4426)
   H+ (s_0794) + Ala-Gln (s_4035) <-> H+ (s_0802) + Ala-Gln (s_4036)  (cytoplasm)

20. Ala-His transport via proton symport (r_4430)
   H+ (s_0794) + Ala-His (s_4051) <-> H+ (s_0802) + Ala-His (s_4052)  (cytoplasm)

21. ala-L-asp-L transport via proton symport (r_4431)
   H+ (s_0794) + Ala-Asp (s_4120) <-> H+ (s_0802) + Ala-Asp (s_4121)  (cytoplasm)

22. Gly-Glu transport via proton symport (cytosol to vacuole) (r_4438)
   H+ (s_0794) + Gly-Glu (s_4060) <-> H+ (s_0802) + Gly-Glu (s_4061)  (cytoplasm)
   Note: added after the Biolog update (PR #149); Gly-Glu_N Source

23. L-methionine transport, vacuoluar (r_4440)
   L-methionine (s_1029) <-> L-methionine (s_3758)  (cytoplasm)
   Note: added after the Biolog update (PR #149); L-methionine_N Source

24. L-threonine transport, vacuoluar (r_4441)
   L-threonine (s_1045) <-> L-threonine (s_4043)  (cytoplasm)
   Note: added after the Biolog update (PR #149); L-threonine_N Source

25. Met-Ala transport via proton symport (cytosol to vacuole) (r_4449)
   H+ (s_0794) + Met-Ala (s_4144) <-> H+ (s_0802) + Met-Ala (s_3757)  (cytoplasm)
   Note: added after the Biolog update (PR #149); Met-Ala_N Source

26. Ala-Leu transport via proton symport (cytosol to vacuole) (r_4472)
   H+ (s_0794) + Ala-Leu (s_4169) <-> H+ (s_0802) + Ala-Leu (s_3840)  (cytoplasm)
   Note: added after the Biolog update (PR #149); Ala-Leu_N Source

27. L-alanylglycine transport via proton antiport (r_4474)
   H+ (s_0794) + Ala-Gly (s_4171) <-> H+ (s_0802) + Ala-Gly (s_3838)  (cytoplasm)

28. Gly-Asn transport via proton symport (r_4479)
   H+ (s_0794) + Gly-Asn (s_4054) <-> H+ (s_0802) + Gly-Asn (s_4055)  (cytoplasm)
   Note: added after the Biolog update (PR #149); Gly-Asn_N Source

29. L-alanine transport in via proton symport (r_4482)
   H+ (s_0794) + L-alanine (s_0955) <-> H+ (s_0802) + L-alanine (s_3759)  (cytoplasm)

30. Glycine transport (vacuole) (r_4483)
   H+ (s_0794) + L-glycine (s_1003) <-> H+ (s_0802) + L-glycine (s_3839)  (cytoplasm)

31. ATP transport (r_4619)
   ATP (s_0434) + ADP (s_3883) <-> ADP (s_0394) + ATP (s_3881)  (cytoplasm)

32. D-mannose 6-phosphate transport (r_4620)
   D-mannose 6-phosphate (s_0574) <-> D-mannose 6-phosphate (s_3898)  (cytoplasm)

33. polyphosphate transport, v-c (r_4744)
   H+ (s_0802) + polyphosphate (s_4290) <-> H+ (s_0794) + polyphosphate (s_4018)  (cytoplasm)
   Note: Volatile esters and polyphosphate curation (PR #337)

34. L-arganine transport (r_1185)
   H+ (s_0802) + L-arginine (s_0965) -> H+ (s_0794) + L-arginine (s_0968)  (cytoplasm)
   Genes: YPQ1 [YOL092W] or VBA2 [YBR293W]

35. Probable vacuolar amino acid transporter YPQ3 (PQ-loop repeat-containing protein 3) (Protein RTC2) (Restriction of telomere capping protein 2) (r_4161)
   L-arginine (s_0968) <-> L-arginine (s_0965)  (cytoplasm)
   Genes: RTC2 [YBR147W] or YPQ2 [YDR352W]
   Note: added after new annotation (PR #142)

36. L-histidine transport, vacuolar (r_1200)
   H+ (s_0802) + L-histidine (s_1006) -> H+ (s_0794) + L-histidine (s_1009)  (cytoplasm)
   Genes: YPQ1 [YOL092W] or VBA2 [YBR293W] or VBA3 [YCL069W] or VBA1 [YMR088C]

37. Probable vacuolar amino acid transporter YPQ3 (PQ-loop repeat-containing protein 3) (Protein RTC2) (Restriction of telomere capping protein 2) (r_4162)
   L-histidine (s_1009) <-> L-histidine (s_1006)  (cytoplasm)
   Genes: RTC2 [YBR147W] or YPQ2 [YDR352W]
   Note: added after new annotation (PR #142)

38. L-lysine transport (r_1212)
   H+ (s_0802) + L-lysine (s_1025) -> H+ (s_0794) + L-lysine (s_1028)  (cytoplasm)
   Genes: YPQ1 [YOL092W] or VBA2 [YBR293W] or VBA3 [YCL069W] or VBA1 [YMR088C]

39. Probable vacuolar amino acid transporter YPQ3 (PQ-loop repeat-containing protein 3) (Protein RTC2) (Restriction of telomere capping protein 2) (r_4163)
   L-lysine (s_1028) <-> L-lysine (s_1025)  (cytoplasm)
   Genes: RTC2 [YBR147W] or YPQ2 [YDR352W]
   Note: added after new annotation (PR #142)